L-lysine biosynthesis V in an organism or community that the file does not name
Subsystem of Fischerella-sp-NIES-3754 (paromita98/RECONSTRUCTION-OF-GENOME-SCALE-METABOLIC-MODEL), a genome-scale metabolic model of an organism or community that the file does not name. It holds 3 reactions and 2 genes.

reaction | equation | compartment | EC | gene rule | PMID
rxn00202_c0: acetyl-CoA:2-oxoglutarate C-acetyltransferase (thioester-hydrolysing, carboxymethyl forming) | H+ + CoA + Homocitrate <-> H2O + 2-Oxoglutarate + Acetyl-CoA | cytosol | 2.3.3.14, 4.1.3.21 | NZ_AP017305_1_4024088_4022976 | -
rxn01423_c0: L-2-Aminoadipate:2-oxoglutarate aminotransferase | 2-Oxoglutarate + L-2-Aminoadipate <-> L-Glutamate + 2-Oxoadipate | cytosol | 2.6.1.39 | NZ_AP017305_1_3475754_3476911 | -
rxn00505_c0: Isocitrate:NAD+ oxidoreductase (decarboxylating) | NAD + Isocitrate -> CO2 + NADH + 2-Oxoglutarate | cytosol | 1.1.1.286, 1.1.1.41 | - | -

Genes: NZ_AP017305_1_4024088_4022976, NZ_AP017305_1_3475754_3476911